De Novo Triacylglycerol Biosynthesis TG(15:0/24:1(15Z)/16:0) (PW134083)

Organism: Mus musculus
Category: Metabolic
Propagated by homology from PW018154

Description:
A triglyceride (TG, triacylglycerol, TAG, or triacylglyceride) is an ester derived from glycerol and three fatty acids. Triglycerides are the main constituents of body fat in humans and other animals, as well as vegetable fat. They are also present in the blood to enable the bidirectional transference of adipose fat and blood glucose from the liver, and are a major component of human skin oils. (Wikipedia) De novo biosynthesis of triglycerides is also known as the phosphatidic acid pathway, and it is mainly associated with the liver and adipose tissue. All membrane-localized enzymes are coloured dark green in the image. First, dihydroxyacetone phosphate (or glycerone phosphate) from glycolysis is used by the cytosolic enzyme glycerol-3-phosphate dehydrogenase [NAD(+)] to synthesize sn-glycerol 3-phosphate. Second, the mitochondrial outer membrane enzyme glycerol-3-phosphate acyltransferase esterifies an acyl-group to the sn-1 position of sn-glycerol 3-phosphate to form 1-acyl-sn-glycerol 3-phosphate (lysophosphatidic acid or LPA). The next three steps are localized to the endoplasmic reticulum membrane. The enzyme 1-acyl-sn-glycerol-3-phosphate acyltransferase converts LPA into phosphatidic acid (1,2-diacyl-sn-glycerol 3-phosphate) by esterifying an acyl-group to the sn-2 position of the glycerol backbone. Next, magnesium-dependent phosphatidate phosphatase catalyzes the conversion of phosphatidic acid into diacylglycerol. Last, the enzyme diacylglycerol O-acyltransferase synthesizes triacylglycerol from diacylglycerol and a fatty acyl-CoA.

Reactions among these elements:
1. Dihydroxyacetone phosphate + NADH => Glycerol 3-phosphate + NAD; enzyme: Glycerol-3-phosphate dehydrogenase [NAD(+)], cytoplasmic (Gpd1)
2. Pentadecanoyl-CoA + Glycerol 3-phosphate => Coenzyme A + LysoPA(15:0/0:0); enzyme: Glycerol-3-phosphate acyltransferase (Gpam), glycerol-3-phosphate acyltransferase
3. LysoPA(15:0/0:0) + Nervonoyl-CoA => Coenzyme A + PA(15:0/24:1(15Z)); enzyme: 1-Acyl-sn-glycerol-3-phosphate acyltransferase (Agpat2)
4. PA(15:0/24:1(15Z)) + Water => DG(15:0/24:1(15Z)/0:0) + Phosphate; enzyme: Phosphatidate phosphatase (Lpin1)

Proteins:
Glycerol-3-phosphate dehydrogenase [NAD(+)], cytoplasmic (Gpd1, P13707)

Metabolites:
Coenzyme A; DG(15:0/24:1(15Z)/0:0); Dihydroxyacetone phosphate; Glycerol 3-phosphate; Hydrogen Ion; LysoPA(15:0/0:0); NAD; NADH; Nervonoyl-CoA; PA(15:0/24:1(15Z)); Pentadecanoyl-CoA; Phosphate; TG(15:0/24:1(15Z)/16:0); Water